PlantCoreMetabolism v1.3.0 (Toepfer-Lab/cobramod): superpathwayofglyoxylatecycle
Organism: an organism or community that the file does not name
9 reactions.

reaction | equation | compartment | EC | gene rule | PMID
FUMHYDR_RXN_c: FUMHYDR-RXN:Fumarate hydratase | H2O + Fumarate <-> L-Malate | cytoplasm | 4.2.1.2 | - | -
MALATE_DEH_RXN_c: MALATE-DEH-RXN:Malate dehydrogenase | L-Malate + NAD <-> H+ + NADH + OXALACETIC_ACID | cytoplasm | 1.1.1.37 | - | -
PEPCARBOXYKIN_RXN_c: PEPCARBOXYKIN-RXN:Phosphoenolpyruvate carboxykinase (ATP) | 0.15 H+ + 0.65 ATP + OXALACETIC_ACID + 0.35 aATP -> PHOSPHO-ENOL-PYRUVATE + CARBON-DIOXIDE + 0.5 ADP + 0.5 aADP | cytoplasm | 4.1.1.49 | - | -
SUCCINATE_DEHYDROGENASE_UBIQUINONE_RXN_mi: SUCCINATE-DEHYDROGENASE-UBIQUINONE-RXN:Succinate dehydrogenase (ubiquinone) | UBIQUINONE [mitochondrion innermembrane interacting with cristal space] + Succinate [mitochondrion] -> Fumarate [mitochondrion] + UBIQUINOL [mitochondrion innermembrane interacting with cristal space] | several | 1.3.5.1 | - | -
FUMHYDR_RXN_m: FUMHYDR-RXN:Fumarate hydratase | Fumarate + H2O <-> L-Malate | mitochondrion | 4.2.1.2 | - | -
MALATE_DEH_RXN_m: MALATE-DEH-RXN:Malate dehydrogenase | L-Malate + NAD <-> OXALACETIC_ACID + H+ + NADH | mitochondrion | 1.1.1.37 | - | -
MALATE_DEH_RXN_p: MALATE-DEH-RXN:Malate dehydrogenase | L-Malate + NAD <-> H+ + NADH + OXALACETIC_ACID | plastid | 1.1.1.37 | - | -
MALATE_DEH_RXN_x: MALATE-DEH-RXN:Malate dehydrogenase | L-Malate + NAD <-> H+ + NADH + OXALACETIC_ACID | peroxisome | 1.1.1.37 | - | -
SUCCINATE_DEHYDROGENASE_UBIQUINONE_RXN_mc: SUCCINATE-DEHYDROGENASE-UBIQUINONE-RXN:Succinate dehydrogenase (ubiquinone) | Succinate [mitochondrion] + UBIQUINONE [mitochondrion innermembrane interacting with inter membrane space] -> Fumarate [mitochondrion] + UBIQUINOL [mitochondrion innermembrane interacting with inter membrane space] | several | 1.3.5.1 | - | -